Glycolysis / Gluconeogenesis - Wolbachia endosymbiont of Litomosoides sigmodontis
KEGG pathway wel00010
Organism: Wolbachia endosymbiont of Litomosoides sigmodontis (Prokaryotes > Bacteria > Alphaproteobacteria > Wolbachia)
Genes are placed on KEGG's reference pathway by orthology. The organism may not use every step.
Class: Metabolism > Carbohydrate metabolism

[Pyruvate oxidation, pyruvate => acetyl-CoA (module M00307, complete in this genome)]
1. Pyruvate + Thiamin diphosphate => 2-(alpha-Hydroxyethyl)thiamine diphosphate. Pyruvate + Thiamin diphosphate <=> 2-(alpha-Hydroxyethyl)thiamine diphosphate + CO2 (R00014, EC 1.2.4.1). Catalysed by pyruvate dehydrogenase E1 component subunit alpha: pdhA (GOY07_02205); pyruvate dehydrogenase E1 component subunit beta: GOY07_01745.
2. 2-(alpha-Hydroxyethyl)thiamine diphosphate + Enzyme N6-(lipoyl)lysine <=> [Dihydrolipoyllysine-residue acetyltransferase] S-acetyldihydrolipoyllysine + Thiamin diphosphate (R03270, EC 1.2.4.1). Catalysed by pyruvate dehydrogenase E1 component subunit alpha: pdhA; pyruvate dehydrogenase E1 component subunit beta: GOY07_01745.
3. [Dihydrolipoyllysine-residue acetyltransferase] S-acetyldihydrolipoyllysine <=> Acetyl-CoA + Enzyme N6-(dihydrolipoyl)lysine. Acetyl-CoA + Enzyme N6-(dihydrolipoyl)lysine <=> CoA + [Dihydrolipoyllysine-residue acetyltransferase] S-acetyldihydrolipoyllysine (R02569, EC 2.3.1.12). Catalysed by pyruvate dehydrogenase E2 component (dihydrolipoyllysine-residue acetyltransferase): GOY07_03510.
  Alternative to steps 1-3: Pyruvate => Acetyl-CoA. Pyruvate + CoA + NAD+ <=> Acetyl-CoA + CO2 + NADH + H+ (R00209, EC 1.2.1.104). Catalysed by pyruvate dehydrogenase E1 component subunit alpha: pdhA; pyruvate dehydrogenase E1 component subunit beta: GOY07_01745; dihydrolipoyl dehydrogenase: lpdA (GOY07_00925), lpdA (GOY07_00935); pyruvate dehydrogenase E2 component (dihydrolipoyllysine-residue acetyltransferase): GOY07_03510.
4. Enzyme N6-(dihydrolipoyl)lysine <=> Enzyme N6-(lipoyl)lysine. Enzyme N6-(dihydrolipoyl)lysine + NAD+ <=> Enzyme N6-(lipoyl)lysine + NADH + H+ (R07618, EC 1.8.1.4). Catalysed by dihydrolipoyl dehydrogenase: lpdA.

[Gluconeogenesis, oxaloacetate => fructose-6P (module M00003, partly present)]
1. Oxaloacetate => Phosphoenolpyruvate. Reaction R00431 or R00726 or R00341. No gene is listed for this step.
2. Phosphoenolpyruvate <=> 2-Phospho-D-glycerate. 2-Phospho-D-glycerate <=> Phosphoenolpyruvate + H2O (R00658, EC 4.2.1.11). Catalysed by enolase 1/2/3: GOY07_02975.
3. 2-Phospho-D-glycerate <=> 3-Phospho-D-glycerate (R01518, EC 5.4.2.12). Catalysed by 2,3-bisphosphoglycerate-independent phosphoglycerate mutase: GOY07_00685.
4. 3-Phospho-D-glycerate <=> 3-Phospho-D-glyceroyl phosphate. ATP + 3-Phospho-D-glycerate <=> ADP + 3-Phospho-D-glyceroyl phosphate (R01512, EC 2.7.2.3). Catalysed by phosphoglycerate kinase: pgk (GOY07_01410).
5. 3-Phospho-D-glyceroyl phosphate <=> D-Glyceraldehyde 3-phosphate. D-Glyceraldehyde 3-phosphate + Orthophosphate + NAD+ <=> 3-Phospho-D-glyceroyl phosphate + NADH + H+ (R01061, EC 1.2.1.12). Catalysed by glyceraldehyde 3-phosphate dehydrogenase (phosphorylating): gap (GOY07_01935).
6. D-Glyceraldehyde 3-phosphate <=> Glycerone phosphate (R01015, EC 5.3.1.1). Catalysed by triosephosphate isomerase (TIM): GOY07_03750.
7. Glycerone phosphate + D-Glyceraldehyde 3-phosphate <=> D-Fructose 1,6-bisphosphate. D-Fructose 1,6-bisphosphate <=> Glycerone phosphate + D-Glyceraldehyde 3-phosphate (R01068, EC 4.1.2.13). Catalysed by fructose-bisphosphate aldolase, class I: GOY07_02530.
8. D-Fructose 1,6-bisphosphate => D-Fructose 6-phosphate. D-Fructose 1,6-bisphosphate + H2O <=> D-Fructose 6-phosphate + Orthophosphate (R00762, EC 3.1.3.11). Catalysed by fructose-1,6-bisphosphatase II: glpX (GOY07_01985).

[Further reactions]
  Pyruvate <=> Phosphoenolpyruvate. ATP + Pyruvate + Orthophosphate <=> AMP + Phosphoenolpyruvate + Diphosphate (R00206, EC 2.7.9.1). Catalysed by pyruvate, orthophosphate dikinase: GOY07_02195.

[Modules complete in this genome]
  Pyruvate oxidation, pyruvate => acetyl-CoA (M00307)
